One subsystem of AGORA2 Escherichia coli p0305293 2, a genome-scale metabolic model of Escherichia coli p0305293 2, version 2.01: 3 reactions and 1 gene.

reaction | equation | compartment | EC | gene rule | PMID
a-galactosidase (melibiose) | H2O + Melibiose => D-Galactose + D-glucose | cytosol | 3.2.1.22 | ECP03052932_RS24165 | -
a-galactosidase (stachyose) | H2O + Stachyose <=> D-Galactose + Raffinose | cytosol | 3.2.1.22 | ECP03052932_RS24165 | -
Raffinose galactohydrolase | H2O + Raffinose => D-Galactose + Sucrose | cytosol | 3.2.1.22 | ECP03052932_RS24165 | -

Subsystem: Plant polysaccharide degradation